AGORA2 Escherichia coli P0298942 12: Plant polysaccharide degradation
Organism: Escherichia coli P0298942 12
3 reactions and 1 gene.

1. a-galactosidase (melibiose), EC 3.2.1.22
   H2O + Melibiose => D-Galactose + D-glucose  (cytosol)
   Genes: ECP029894212_RS03150

2. a-galactosidase (stachyose), EC 3.2.1.22
   H2O + Stachyose <=> D-Galactose + Raffinose  (cytosol)
   Genes: ECP029894212_RS03150

3. Raffinose galactohydrolase, EC 3.2.1.22
   H2O + Raffinose => D-Galactose + Sucrose  (cytosol)
   Genes: ECP029894212_RS03150